Fructose and mannose metabolism in an organism or community that the file does not name
Subsystem of gapfilled_cpd11461_c0 (C-CoMP-STC/GEM-mit1002), a genome-scale metabolic model of an organism or community that the file does not name. It holds 14 reactions and 5 genes.
The model file names no subsystems; reactions are grouped by the subsystem or pathway that their identifiers have in BiGG, VMH, KEGG or MetaCyc, so a group may be only a fragment of its pathway.

1. L-Rhamnose ketol-isomerase (rxn01761_c0), EC 5.3.1.14
   L-Rhamnose ⇌ L-Rhamnulose  (cytosol)
   Genes: 3190

2. L-Rhamnose ketol-isomerase (rxn15337_c0), EC 5.3.1.14
   beta-L-Rhamnose ⇌ L-Rhamnulose  (cytosol)
   Genes: 3190

3. L-Rhamnose ketol-isomerase (rxn15338_c0), EC 5.3.1.14
   alpha-L-Rhamnose ⇌ L-Rhamnulose  (cytosol)
   Genes: 3190

4. L-Rhamnulose-1-phosphate lactaldehyde-lyase (rxn01621_c0), EC 4.1.2.19
   L-Rhamnulose 1-phosphate ⇌ Glycerone-phosphate + L-Lactaldehyde  (cytosol)
   Genes: 3191 and 3191

5. D-Mannose 6-phosphate 1,6-phosphomutase (rxn01329_c0), EC 5.4.2.8
   D-mannose-6-phosphate ⇌ D-Mannose1-phosphate  (cytosol)
   Genes: 1861

6. GTP:alpha-D-mannose-1-phosphate guanylyltransferase (rxn00641_c0), EC 2.7.7.13
   GTP + D-Mannose1-phosphate → PPi + GDP-mannose  (cytosol)
   Genes: 1542 or 3464

7. GDP:D-mannose-1-phosphate guanylyltransferase (rxn00640_c0), EC 2.7.7.22
   GDP + D-Mannose1-phosphate → Phosphate + GDP-mannose  (cytosol)
   Genes: 1542 or 3464

8. ATP:L-fuculose 1-phosphotransferase (rxn02319_c0), EC 2.7.1.51
   ATP + L-Fuculose ⇌ ADP + H+ + L-Fuculose1-phosphate  (cytosol)

9. ATP:D-fructose 6-phosphotransferase (rxn15081_c0), EC 2.7.1.1, 2.7.1.4
   ATP + D-Fructose ⇌ ADP + H+ + 6-O-phosphonato-beta-D-fructofuranose  (cytosol)

10. D-mannose-6-phosphate aldose-ketose-isomerase (rxn15270_c0), EC 5.3.1.8
   D-mannose-6-phosphate ⇌ 6-O-phosphonato-beta-D-fructofuranose  (cytosol)

11. D-Mannitol-1-phosphate phosphohydrolase (rxn01560_c0), EC 3.1.3.22
   H2O + 1-O-phosphonato-D-mannitol ⇌ Phosphate + D-Mannitol  (cytosol)

12. L-Rhamnofuranose:NAD+ 1-oxidoreductase (rxn02770_c0), EC 1.1.1.173
   NAD + L-Rhamnofuranose ⇌ NADH + H+ + L-Rhamno-1,4-lactone  (cytosol)

13. L-rhamno-1,4-lactone lactonohydrolase (rxn02675_c0), EC 3.1.1.65
   H2O + L-Rhamno-1,4-lactone ⇌ H+ + L-Rhamnonate  (cytosol)

14. L-Rhamnonate hydro-lyase (rxn02676_c0), EC 4.2.1.90
   L-Rhamnonate → H2O + 2-Dehydro-3-deoxy-L-rhamnonate  (cytosol)

Genes: 1542, 3464, 3190, 3191, 1861